34062.31 (emmamglass/PATHGENN): Arginine and proline metabolism
Organism: Faucicola osloensis
21 reactions and 22 genes.
The model file names no subsystems; reactions are grouped by the subsystem or pathway that their identifiers have in BiGG, VMH, KEGG or MetaCyc, so a group may be only a fragment of its pathway.
The model names genes by KEGG entries, such as mos:AXE82_09150. These are probably homologs, not this organism's own genes.

- N-Acetyl-L-citrulline + H2O <-> Acetate + Citrulline in the cytosol. N-acetyl-L-citrulline amidohydrolase (EC 3.5.1.16), encoded by mos:AXE82_09150.
- N-Acetylornithine + H2O <-> Ornithine + Acetate in the cytosol. 2-N-acetyl-L-ornithine amidohydrolase (EC 3.5.1.14, 3.5.1.16), encoded by mos:AXE82_09150.
- Ornithine + H+ -> CO2 + Putrescine in the cytosol. Ornithine Decarboxylase (EC 4.1.1.17), encoded by nsh:GXM_10276 or mos:AXE82_08915.
- Ornithine + Carbamoylphosphate -> Phosphate + H+ + Citrulline in the cytosol. Carbamoyl-phosphate:L-ornithine carbamoyltransferase (EC 2.1.3.3), encoded by rgn:RGna_12855 or mos:AXE82_02935.
- L-Glutamate + N-Acetylornithine <-> Ornithine + N-Acetyl-L-glutamate in the cytosol. 2-N-acetyl-L-ornithine:L-glutamate N-acetyltransferase (EC 2.3.1.35), encoded by mos:AXE82_00540.
- ATP + N-Acetyl-L-glutamate <-> ADP + n-acetylglutamyl-phosphate in the cytosol. ACETYLGLUTKIN-RXN (EC 2.7.2.8), encoded by mos:AXE82_09870.
- n-acetylglutamyl-phosphate + NADPH + H+ <-> 2-Acetamido-5-oxopentanoate + NADP + Phosphate in the cytosol. N-Acetyl-G-Glutamyl-Phosphate Reductase, Irreversible, Mitochondrial (EC 1.2.1.38), encoded by mos:AXE82_02695.
- 2-Oxoglutarate + N-Acetylornithine <-> L-Glutamate + 2-Acetamido-5-oxopentanoate in the cytosol. 2-N-acetyl-L-ornithine:2-oxoglutarate 5-aminotransferase (EC 2.6.1.11), encoded by mos:AXE82_02065.
- ATP + L-Glutamate <-> ADP + L-Glutamyl 5-phosphate in the cytosol. ATP-L-glutamate 5-phosphotransferase (EC 2.7.2.11), encoded by mos:AXE82_02705.
- L-Glutamyl 5-phosphate + NADPH + H+ -> L-Glutamate5-semialdehyde + NADP + Phosphate in the cytosol. Glutamate-5-Semialdehyde Dehydrogenase, Glyoxysome (EC 1.2.1.41), encoded by mos:AXE82_03865.
- Acetyl-CoA + L-Glutamate -> N-Acetyl-L-glutamate + CoA + H+ in the cytosol. Amino-Acid N-Acetyltransferase (EC 2.3.1.1), encoded by mos:AXE82_06790 or aex:Astex_3822 or mos:AXE82_00540.
- (2S,4R)-2-amino-4-hydroxypentanedioate + 2-Oxoglutarate <-> (2R)-2-hydroxy-4-oxopentanedioate + L-Glutamate in the cytosol. L-erythro-4-Hydroxyglutamate:2-oxoglutarate aminotransferase (EC 2.6.1.1, 2.6.1.23), encoded by pmut:DPM13_18890.
- L-Proline + NADP <-> 1-Pyrroline-5-carboxylate + NADPH + 2 H+ in the cytosol. 1-pyrroline-5-carboxylate reductase (EC 1.5.1.2), encoded by mos:AXE82_05125 or srw:TUE45_01401.
- NAD + L-Proline <-> NADH + 2 H+ + 1-Pyrroline-5-carboxylate in the cytosol. 1-pyrroline-5-carboxylate reductase (EC 1.5.1.2), encoded by mos:AXE82_05125 or srw:TUE45_01401.
- trans-4-Hydroxy-L-proline + NAD <-> 3-Hydroxy-L-1-pyrroline-5-carboxylate + NADH + 2 H+ in the cytosol. HPROa (EC 1.5.1.2), encoded by mos:AXE82_05125 or srw:TUE45_01401.
- NADP + trans-4-Hydroxy-L-proline <-> NADPH + 2 H+ + 3-Hydroxy-L-1-pyrroline-5-carboxylate in the cytosol. L-hydroxyproline dehydrogenase (NADP) (EC 1.5.1.2), encoded by mos:AXE82_05125 or srw:TUE45_01401.
- N4-Acetylaminobutanal + H2O + NAD <-> 4-Acetamidobutanoate + NADH + 2 H+ in the cytosol. N4-Acetylaminobutanal:NAD+ oxidoreductase (EC 1.2.1.3), encoded by bxe:Bxe_A0172 or sld:T261_0279.
- 4-Aminobutanal + H2O + NADP <-> GABA + NADPH + 2 H+ in the cytosol. 4-Aminobutyraldehyde:NAD+ oxidoreductase (EC 1.2.1.3), encoded by bxe:Bxe_A0172 or sld:T261_0279.
- H2O + NAD + 4-Aminobutanal <-> NADH + 2 H+ + GABA in the cytosol. 1-pyrroline dehydrogenase (EC 1.2.1.-, 1.2.1.19, 1.2.1.3), encoded by bxe:Bxe_A0172 or sld:T261_0279.
- 4-Guanidinobutanamide + H2O -> 4-Guanidinobutanoate + NH3 in the cytosol. 4-Guanidinobutanamide amidohydrolase (EC 3.5.1.4), encoded by vei:Veis_0353 or lagg:B0E33_10030.
- Allophanate + H2O + 3 H+ -> 2 CO2 + 2 NH3 in the cytosol. Urea-1-carboxylate amidohydrolase (EC 3.5.1.54), encoded by acb:A1S_1269 or rle:pRL100433.

Genes: mos:AXE82_09150, mos:AXE82_03865, mos:AXE82_05125, srw:TUE45_01401, mos:AXE82_02695, mos:AXE82_02705, nsh:GXM_10276, mos:AXE82_08915, mos:AXE82_06790, aex:Astex_3822, mos:AXE82_00540, bxe:Bxe_A0172, sld:T261_0279, vei:Veis_0353, lagg:B0E33_10030, acb:A1S_1269, rle:pRL100433, mos:AXE82_09870, mos:AXE82_02065, rgn:RGna_12855, mos:AXE82_02935, pmut:DPM13_18890